Pathway: Metabolic pathways - Sphingobium sp. YG1 (part 7 of 8)
KEGG pathway spyg01100
Organism: Sphingobium sp. YG1 (Prokaryotes > Bacteria > Alphaproteobacteria > Sphingobium)
Projected from a reference pathway through KEGG orthologs, so not all of it need apply to this organism.

## Further reactions
* Heme O <=> Heme A. Heme O + H2O + 2 Acceptor <=> Heme A + 2 Reduced acceptor (R07412, EC 1.17.99.9). Catalysed by heme a synthase: YGS_C1P1790.
* L-Proline <=> Hydroxyproline. L-Proline + 2-Oxoglutarate + Oxygen <=> Hydroxyproline + Succinate + CO2 (R01252, EC 1.14.11.2). Catalysed by prolyl 4-hydroxylase: YGS_C1P1192, YGS_C1P2875.
* Hydroxyproline <=> L-1-Pyrroline-3-hydroxy-5-carboxylate. Hydroxyproline + NAD+ <=> L-1-Pyrroline-3-hydroxy-5-carboxylate + NADH + H+ (R03291, EC 1.5.1.2). Catalysed by pyrroline-5-carboxylate reductase: YGS_C1P1755.
* Hydroxyproline <=> L-1-Pyrroline-3-hydroxy-5-carboxylate. Hydroxyproline + NADP+ <=> L-1-Pyrroline-3-hydroxy-5-carboxylate + NADPH + H+ (R03293, EC 1.5.1.2). Catalysed by pyrroline-5-carboxylate reductase: YGS_C1P1755.
* alpha-D-Ribose 1-phosphate <=> D-Ribose 5-phosphate (R01057, EC 5.4.2.2). Catalysed by phosphoglucomutase: YGS_C1P1014.
* UMP <=> UTP. UTP + H2O <=> UMP + Diphosphate (R00662, EC 3.6.1.9). Catalysed by nucleoside triphosphate diphosphatase: YGS_C1P1144.
* UMP <=> Uridine. UMP + H2O <=> Uridine + Orthophosphate (R00963, EC 3.1.3.5). Catalysed by 5'/3'-nucleotidase: YGS_C1P1342.
* Thiamin diphosphate <=> Thiamin triphosphate. Thiamin diphosphate + ADP <=> Thiamin triphosphate + AMP (R11319, EC 2.7.4.3). Catalysed by adenylate kinase: YGS_C1P2154.
* Inositol 1-phosphate <=> myo-Inositol. Inositol 1-phosphate + H2O <=> myo-Inositol + Orthophosphate (R01185, EC 3.1.3.25). Catalysed by myo-inositol-1(or 4)-monophosphatase: YGS_C1P1232, YGS_C1P2684, YGS_C2P0837.
* Menaquinone <=> Menaquinol. Menaquinone + H+ + NADH <=> Menaquinol + NAD+ (R02964, EC 1.6.5.2). Catalysed by NAD(P)H dehydrogenase (quinone): YGS_C1P0505, YGS_C3P0034; NAD(P)H dehydrogenase (quinone): YGS_C2P0049.
* 4-Hydroxybenzaldehyde <=> 4-Cresol. 4-Cresol + 4 Oxidized azurin + H2O <=> 4-Hydroxybenzaldehyde + 4 Reduced azurin + 4 H+ (R02675, EC 1.17.9.1). Catalysed by 4-cresol dehydrogenase (hydroxylating) flavoprotein subunit: YGS_C2P0045.
* 3,4-Dihydroxybenzoate <=> 4-Carboxy-2-hydroxymuconate semialdehyde. 3,4-Dihydroxybenzoate + Oxygen <=> 4-Carboxy-2-hydroxymuconate semialdehyde (R01632, EC 1.13.11.8). Catalysed by protocatechuate 4,5-dioxygenase, alpha chain: YGS_C2P1460; protocatechuate 4,5-dioxygenase, beta chain: YGS_C2P1459.
* 4-Hydroxybenzoate <=> 3,4-Dihydroxybenzoate. 4-Hydroxybenzoate + Oxygen + NADPH + H+ <=> 3,4-Dihydroxybenzoate + NADP+ + H2O (R01298, EC 1.14.13.2). Catalysed by p-hydroxybenzoate 3-monooxygenase: YGS_C2P1448.
* 2-Polyprenyl-6-methoxyphenol <=> 2-Polyprenyl-6-methoxy-1,4-benzoquinone. 2-Polyprenyl-6-methoxyphenol + Oxygen <=> 2-Polyprenyl-6-methoxy-1,4-benzoquinone + H2O (R08773, EC 1.14.13.-). Catalysed by 2-octaprenyl-6-methoxyphenol hydroxylase: YGS_C1P2244.
* 2-Polyprenyl-6-methoxy-1,4-benzoquinone <=> 2-Polyprenyl-3-methyl-6-methoxy-1,4-benzoquinone. 2-Polyprenyl-6-methoxy-1,4-benzoquinone + S-Adenosyl-L-methionine <=> 2-Polyprenyl-3-methyl-6-methoxy-1,4-benzoquinone + S-Adenosyl-L-homocysteine (R08774). Catalysed by demethylmenaquinone methyltransferase / 2-methoxy-6-polyprenyl-1,4-benzoquinol methylase: YGS_C1P3240.
* 2-Polyprenyl-3-methyl-6-methoxy-1,4-benzoquinone <=> 2-Polyprenyl-3-methyl-5-hydroxy-6-methoxy-1,4-benzoquinone. 2-Polyprenyl-3-methyl-6-methoxy-1,4-benzoquinone + Reduced acceptor + Oxygen <=> 2-Polyprenyl-3-methyl-5-hydroxy-6-methoxy-1,4-benzoquinone + Acceptor + H2O (R08775, EC 1.14.13.-). Catalysed by 3-demethoxyubiquinol 3-hydroxylase: YGS_C1P2218.
* Links Ubiquinol and Ubiquinone. 2 Ubiquinol + Oxygen + 4 H+ <=> 2 Ubiquinone + 2 H2O + 4 H+ (R11325, EC 7.1.1.7). Catalysed by cytochrome bd ubiquinol oxidase subunit I: YGS_C2P0545; cytochrome bd ubiquinol oxidase subunit II: YGS_C2P0546.
* Links Ubiquinol and Ubiquinone. 2 Ubiquinol + Oxygen + 8 H+ <=> 2 Ubiquinone + 2 H2O + 8 H+ (R11335, EC 7.1.1.3). Catalysed by cytochrome o ubiquinol oxidase subunit II: YGS_C1P0398; cytochrome o ubiquinol oxidase subunit I: YGS_C1P0397.
* meso-2,6-Diaminoheptanedioate <=> UDP-N-acetylmuramoyl-L-alanyl-gamma-D-glutamyl-meso-2,6-diaminopimelate. ATP + UDP-N-acetylmuramoyl-L-alanyl-D-glutamate + meso-2,6-Diaminoheptanedioate <=> ADP + Orthophosphate + UDP-N-acetylmuramoyl-L-alanyl-gamma-D-glutamyl-meso-2,6-diaminopimelate (R02788, EC 6.3.2.13). Catalysed by UDP-N-acetylmuramoyl-L-alanyl-D-glutamate--2,6-diaminopimelate ligase: YGS_C1P1723.
* UDP-N-acetylmuramoyl-L-alanyl-gamma-D-glutamyl-meso-2,6-diaminopimelate <=> UDP-N-acetylmuramoyl-L-alanyl-D-glutamyl-6-carboxy-L-lysyl-D-alanyl-D-alanine. ATP + UDP-N-acetylmuramoyl-L-alanyl-gamma-D-glutamyl-meso-2,6-diaminopimelate + D-Alanyl-D-alanine <=> ADP + Orthophosphate + UDP-N-acetylmuramoyl-L-alanyl-D-glutamyl-6-carboxy-L-lysyl-D-alanyl-D-alanine (R04617, EC 6.3.2.10). Catalysed by UDP-N-acetylmuramoyl-tripeptide--D-alanyl-D-alanine ligase: YGS_C1P1722.
* UDP-N-acetylmuramoyl-L-alanyl-D-glutamyl-6-carboxy-L-lysyl-D-alanyl-D-alanine <=> Undecaprenyl-diphospho-N-acetylmuramoyl-L-alanyl-D-glutamyl-meso-2,6-diaminopimeloyl-D-alanyl-D-alanine. UDP-N-acetylmuramoyl-L-alanyl-D-glutamyl-6-carboxy-L-lysyl-D-alanyl-D-alanine + di-trans,poly-cis-Undecaprenyl phosphate <=> UMP + Undecaprenyl-diphospho-N-acetylmuramoyl-L-alanyl-D-glutamyl-meso-2,6-diaminopimeloyl-D-alanyl-D-alanine (R05630, EC 2.7.8.13). Catalysed by phospho-N-acetylmuramoyl-pentapeptide-transferase: YGS_C1P1721.
* Undecaprenyl-diphospho-N-acetylmuramoyl-L-alanyl-D-glutamyl-meso-2,6-diaminopimeloyl-D-alanyl-D-alanine <=> Undecaprenyl-diphospho-N-acetylmuramoyl-(N-acetylglucosamine)-L-alanyl-D-glutamyl-meso-2,6-diaminopimeloyl-D-alanyl-D-alanine. Undecaprenyl-diphospho-N-acetylmuramoyl-L-alanyl-D-glutamyl-meso-2,6-diaminopimeloyl-D-alanyl-D-alanine + UDP-N-acetyl-alpha-D-glucosamine <=> Undecaprenyl-diphospho-N-acetylmuramoyl-(N-acetylglucosamine)-L-alanyl-D-glutamyl-meso-2,6-diaminopimeloyl-D-alanyl-D-alanine + UDP (R05032, EC 2.4.1.227). Catalysed by UDP-N-acetylglucosamine--N-acetylmuramyl-(pentapeptide) pyrophosphoryl-undecaprenol N-acetylglucosamine transferase: YGS_C1P1718.
* UDP-glucose <=> D-Glucose 1-phosphate. UDP-glucose + H2O <=> UMP + D-Glucose 1-phosphate (R00287, EC 3.6.1.9). Catalysed by nucleoside triphosphate diphosphatase: YGS_C1P1144.
* Sucrose <=> D-Glucose + D-Fructose. Sucrose + H2O <=> D-Fructose + D-Glucose (R00801, EC 3.2.1.20). Catalysed by alpha-glucosidase: YGS_C2P0689, YGS_C2P0690, YGS_C2P1009.
* alpha,alpha-Trehalose <=> D-Glucose. alpha,alpha-Trehalose + H2O <=> 2 D-Glucose (R00010, EC 3.2.1.28). Catalysed by alpha,alpha-trehalase: YGS_C2P1335.
* UDP-glucose <=> alpha,alpha'-Trehalose 6-phosphate. UDP-glucose + alpha-D-Glucose 6-phosphate <=> UDP + alpha,alpha'-Trehalose 6-phosphate (R02737, EC 2.4.1.15). Catalysed by trehalose 6-phosphate synthase: YGS_C1P0913.
* alpha,alpha'-Trehalose 6-phosphate <=> alpha,alpha-Trehalose. alpha,alpha'-Trehalose 6-phosphate + H2O <=> alpha,alpha-Trehalose + Orthophosphate (R02778, EC 3.1.3.12). Catalysed by trehalose 6-phosphate phosphatase: YGS_C1P0915.
* Cellobiose <=> D-Glucose. Cellobiose + H2O <=> 2 D-Glucose (R00306, EC 3.2.1.21). Catalysed by beta-glucosidase: YGS_C2P0390, YGS_C2P0904, YGS_C2P1084, YGS_C2P1100, YGS_C2P1101, YGS_C2P1262; beta-glucosidase: YGS_C1P0054, YGS_C1P1630, YGS_C2P1078.
* Cellodextrin <=> Cellobiose. Cellodextrin + (n-2) H2O <=> (n-2) D-Glucose + Cellobiose (R02887, EC 3.2.1.21). Catalysed by beta-glucosidase: YGS_C2P0390, YGS_C2P0904, YGS_C2P1084, YGS_C2P1100, YGS_C2P1101, YGS_C2P1262; beta-glucosidase: YGS_C1P0054, YGS_C1P1630, YGS_C2P1078.
* beta-D-Glucoside <=> D-Glucose. beta-D-Glucoside + H2O <=> D-Glucose + ROH (R03527, EC 3.2.1.21). Catalysed by beta-glucosidase: YGS_C2P0390, YGS_C2P0904, YGS_C2P1084, YGS_C2P1100, YGS_C2P1101, YGS_C2P1262; beta-glucosidase: YGS_C1P0054, YGS_C1P1630, YGS_C2P1078.
* D-Glucuronolactone <=> D-Glucarate. D-Glucuronolactone + NAD+ + 2 H2O <=> D-Glucarate + NADH + H+ (R02957, EC 1.2.1.3). Catalysed by aldehyde dehydrogenase (NAD+): YGS_C1P1170, YGS_C1P2757, YGS_C2P0067, YGS_C2P0406, YGS_C2P0562, YGS_C2P0721, YGS_C2P1470.
* 5-Dehydro-4-deoxy-D-glucarate <=> 2,5-Dioxopentanoate. 5-Dehydro-4-deoxy-D-glucarate <=> 2,5-Dioxopentanoate + H2O + CO2 (R02279, EC 4.2.1.41). Catalysed by 5-dehydro-4-deoxyglucarate dehydratase: YGS_C2P1469.
* L-Lyxonate <=> 2-Dehydro-3-deoxy-L-arabinonate. L-Lyxonate <=> 2-Dehydro-3-deoxy-L-arabinonate + H2O (R12761, EC 4.2.1.176). Catalysed by L-lyxonate dehydratase: YGS_C2P0893.
* Indole-3-acetaldehyde <=> Indole-3-acetate. Indole-3-acetaldehyde + NAD+ + H2O <=> Indole-3-acetate + NADH + H+ (R02678, EC 1.2.1.3). Catalysed by aldehyde dehydrogenase (NAD+): YGS_C1P1170, YGS_C1P2757, YGS_C2P0067, YGS_C2P0406, YGS_C2P0562, YGS_C2P0721, YGS_C2P1470.
* (Indol-3-yl)acetamide <=> Indole-3-acetate. (Indol-3-yl)acetamide + H2O <=> Indole-3-acetate + Ammonia (R03096, EC 3.5.1.4). Catalysed by amidase: YGS_C2P1356.
* 4-Hydroxybenzoyl-CoA <=> 4-Hydroxybenzoate. 4-Hydroxybenzoyl-CoA + H2O <=> 4-Hydroxybenzoate + CoA (R01301, EC 3.1.2.23). Catalysed by 4-hydroxybenzoyl-CoA thioesterase: YGS_C2P0410.
* 3,4-Dihydroxyphenylacetaldehyde <=> 3,4-Dihydroxyphenylacetate. 3,4-Dihydroxyphenylacetaldehyde + NAD+ + H2O <=> 3,4-Dihydroxyphenylacetate + NADH + H+ (R03300, EC 1.2.1.39). Catalysed by phenylacetaldehyde dehydrogenase: YGS_C1P1368, YGS_C2P0400.
* 3-Hydroxyanthranilate <=> Cinnavalininate. 2 3-Hydroxyanthranilate + 4 Oxygen <=> Cinnavalininate + 2 Superoxide + 2 Hydrogen peroxide + 2 H+ (R02670, EC 1.11.1.21, 1.11.1.6). Catalysed by catalase: YGS_C2P0820, YGS_C2P1350; catalase-peroxidase: YGS_C2P1014.
* Nicotinate D-ribonucleotide <=> Nicotinate. Nicotinate D-ribonucleotide + Diphosphate + ADP + Orthophosphate <=> Nicotinate + 5-Phospho-alpha-D-ribose 1-diphosphate + ATP + H2O + H+ (R01724, EC 6.3.4.21). Catalysed by nicotinate phosphoribosyltransferase: YGS_C2P0920.
* Nicotinate D-ribonucleotide <=> Deamino-NAD+. Deamino-NAD+ + H2O <=> AMP + Nicotinate D-ribonucleotide (R03004, EC 3.6.1.22, 3.6.1.9). Catalysed by NAD+ diphosphatase: YGS_C1P2686; nucleoside triphosphate diphosphatase: YGS_C1P1144.
* Nicotinate D-ribonucleotide <=> Nicotinate D-ribonucleoside. Nicotinate D-ribonucleotide + H2O <=> Nicotinate D-ribonucleoside + Orthophosphate (R03346, EC 3.1.3.5). Catalysed by 5'/3'-nucleotidase: YGS_C1P1342.
* NAD+ <=> NADP+. ATP + NAD+ <=> ADP + NADP+ (R00104, EC 2.7.1.23). Catalysed by NAD+ kinase: YGS_C1P0548.
* NAD+ <=> Nicotinamide. NAD+ + Histone N6-acetyl-L-lysine + H2O <=> Nicotinamide + Histone-L-lysine + O-Acetyl-ADP-ribose + H+ (R10633, EC 2.3.1.286). Catalysed by NAD-dependent protein deacetylase/lipoamidase: YGS_C1P0967.
* NAD+ <=> Nicotinamide. NAD+ + Protein N6-acetyl-L-lysine + H2O <=> Nicotinamide + Protein lysine + O-Acetyl-ADP-ribose + H+ (R10634, EC 2.3.1.286). Catalysed by NAD-dependent protein deacetylase/lipoamidase: YGS_C1P0967.
* NAD+ <=> NADP+. NADPH + NAD+ + H+ <=> NADP+ + NADH + H+ (R13176, EC 7.1.1.1). Catalysed by proton-translocating NAD(P)+ transhydrogenase subunit alpha: YGS_C2P0369; proton-translocating NAD(P)+ transhydrogenase subunit beta: YGS_C2P0368.
* dGDP <=> dGTP. dGTP + Pyruvate <=> dGDP + Phosphoenolpyruvate (R01858, EC 2.7.1.40). Catalysed by pyruvate kinase: YGS_C1P1881.
* dGDP <=> dGMP. ATP + dGMP <=> ADP + dGDP (R02090, EC 2.7.4.8). Catalysed by guanylate kinase: YGS_C1P3019.
* dCDP <=> dCMP. ATP + dCMP <=> ADP + dCDP (R01665, EC 2.7.4.25). Catalysed by CMP/dCMP kinase: YGS_C1P0673.
* 4-Methyl-2-oxopentanoate <=> L-Leucine. L-Leucine + H2O + NAD+ <=> 4-Methyl-2-oxopentanoate + Ammonia + NADH + H+ (R01088, EC 1.4.1.9). Catalysed by leucine dehydrogenase: YGS_C2P1208.
* Links Enzyme N6-(lipoyl)lysine + 4-Methyl-2-oxopentanoate and [Dihydrolipoyllysine-residue (2-methylpropanoyl)transferase] S-(3-methylbutanoyl)dihydrolipoyllysine. 4-Methyl-2-oxopentanoate + Enzyme N6-(lipoyl)lysine <=> [Dihydrolipoyllysine-residue (2-methylpropanoyl)transferase] S-(3-methylbutanoyl)dihydrolipoyllysine + CO2 (R01702, EC 1.2.4.4). Catalysed by 2-oxoisovalerate dehydrogenase E1 component subunit alpha: YGS_C1P1252; 2-oxoisovalerate dehydrogenase E1 component subunit beta: YGS_C1P1251.
* L-Alanine <=> Pyruvate. L-Alanine + NAD+ + H2O <=> Pyruvate + Ammonia + NADH + H+ (R00396, EC 1.4.1.1). Catalysed by alanine dehydrogenase: YGS_C1P2127.
* L-Alanine <=> D-Alanine (R00401, EC 5.1.1.1). Catalysed by alanine racemase: YGS_C2P1165.
* Formate <=> CO2. Formate + NAD+ <=> H+ + CO2 + NADH (R00519, EC 1.17.1.9). Catalysed by formate dehydrogenase major subunit: YGS_C1P1957; formate dehydrogenase subunit delta: YGS_C1P1955.
* 4-Guanidinobutanamide <=> 4-Guanidinobutanoate. 4-Guanidinobutanamide + H2O <=> 4-Guanidinobutanoate + Ammonia (R03180, EC 3.5.1.4). Catalysed by amidase: YGS_C2P1356.
* D-Arginine <=> 5-Guanidino-2-oxopentanoate. D-Arginine + 2-Oxo acid <=> 5-Guanidino-2-oxopentanoate + D-Amino acid (R02924, EC 2.6.1.21). Catalysed by D-alanine transaminase: YGS_C1P2095.
* Indole <=> L-Tryptophan. L-Serine + Indole <=> L-Tryptophan + H2O (R00674, EC 4.2.1.20). Catalysed by tryptophan synthase alpha chain: YGS_C1P0688; tryptophan synthase beta chain: YGS_C1P0689.
* 3-Dehydroshikimate <=> Shikimate. Shikimate + PQQ <=> 3-Dehydroshikimate + PQQH2 (R02415, EC 1.1.5.8). Catalysed by quinate dehydrogenase (quinone): YGS_C2P0383.
* 3-Dehydroshikimate <=> Shikimate. Shikimate + NAD+ <=> 3-Dehydroshikimate + NADH + H+ (R06847, EC 1.1.1.24). Catalysed by quinate/shikimate dehydrogenase (NAD+): YGS_C2P0952, YGS_C2P1151.
* Pyridoxal phosphate <=> Pyridoxamine phosphate. Pyridoxamine phosphate + H2O + Oxygen <=> Pyridoxal phosphate + Ammonia + Hydrogen peroxide (R00277, EC 1.4.3.5). Catalysed by pyridoxamine 5'-phosphate oxidase: YGS_C1P3002.
* D-Gluconic acid <=> D-Glucono-1,5-lactone. D-Glucono-1,5-lactone + H2O <=> D-Gluconic acid (R01519, EC 3.1.1.17). Catalysed by gluconolactonase: YGS_C2P1064.
* D-Glucono-1,5-lactone <=> D-Glucose. D-Glucose + Ubiquinone <=> D-Glucono-1,5-lactone + Ubiquinol (R06620, EC 1.1.5.2). Catalysed by quinoprotein glucose dehydrogenase: YGS_C2P0926.
* D-Gluconic acid <=> 6-Phospho-D-gluconate. ATP + D-Gluconic acid <=> ADP + 6-Phospho-D-gluconate (R01737, EC 2.7.1.12). Catalysed by gluconokinase: YGS_C1P2964, YGS_C2P1059.
* 2-Dehydro-3-deoxy-D-gluconate <=> (4S)-4,6-Dihydroxy-2,5-dioxohexanoate. 2-Dehydro-3-deoxy-D-gluconate + NAD+ <=> (4S)-4,6-Dihydroxy-2,5-dioxohexanoate + NADH + H+ (R01542, EC 1.1.1.127). Catalysed by 2-dehydro-3-deoxy-D-gluconate 5-dehydrogenase: YGS_C2P0991, YGS_C2P1036.
* O-Phospho-L-serine <=> L-Cysteine. O-Phospho-L-serine + Hydrogen sulfide <=> L-Cysteine + Orthophosphate (R07274, EC 2.5.1.47). Catalysed by cysteine synthase: YGS_C1P1730, YGS_C1P1851.
* Tryptamine <=> Indole-3-acetaldehyde. Tryptamine + H2O + Oxygen <=> Indole-3-acetaldehyde + Ammonia + Hydrogen peroxide (R02173, EC 1.4.3.4). Catalysed by monoamine oxidase: YGS_C1P1983.
* Thymidine <=> dTMP. ATP + Thymidine <=> ADP + dTMP (R01567, EC 2.7.1.21). Catalysed by thymidine kinase: YGS_C1P1532.
* dTTP <=> dTMP. dTTP + H2O <=> dTMP + Diphosphate (R11323, EC 3.6.1.9). Catalysed by nucleoside triphosphate diphosphatase: YGS_C1P1144.
* Thymidine <=> dTMP. dTMP + H2O <=> Thymidine + Orthophosphate (R01569, EC 3.1.3.5, 3.1.3.89). Catalysed by 5'/3'-nucleotidase: YGS_C1P1342; 5'-nucleotidase: YGS_C1P3112.
* 7,8-Diaminononanoate <=> 8-Amino-7-(carboxyamino)nonanoate. 7,8-Diaminononanoate + CO2 <=> 8-Amino-7-(carboxyamino)nonanoate (R12933, EC 6.3.3.3). Catalysed by dethiobiotin synthetase: YGS_C1P2777.
* 3-Hydroxypimeloyl-CoA <=> 3-Oxopimeloyl-CoA. 3-Hydroxypimeloyl-CoA + NAD+ <=> 3-Oxopimeloyl-CoA + NADH + H+ (R05305, EC 1.1.1.35). Catalysed by 3-hydroxyacyl-CoA dehydrogenase / enoyl-CoA hydratase / 3-hydroxybutyryl-CoA epimerase: YGS_C1P0425; 3-hydroxyacyl-CoA dehydrogenase: YGS_C2P0706.
* 3-Oxopimeloyl-CoA <=> Glutaryl-CoA. 3-Oxopimeloyl-CoA + CoA <=> Glutaryl-CoA + Acetyl-CoA (R05586, EC 2.3.1.16). Catalysed by acetyl-CoA acyltransferase: YGS_C1P1322, YGS_C2P0705.
* Biotin <=> Biotinyl-5'-AMP. ATP + Biotin <=> Diphosphate + Biotinyl-5'-AMP (R01074, EC 6.3.4.15). Catalysed by BirA family transcriptional regulator, biotin operon repressor / biotin---[acetyl-CoA-carboxylase] ligase: YGS_C1P1216.
* Biotinyl-5'-AMP <=> Holo-[carboxylase]. Biotinyl-5'-AMP + Apo-[carboxylase] <=> AMP + Holo-[carboxylase] (R05145, EC 6.3.4.15). Catalysed by BirA family transcriptional regulator, biotin operon repressor / biotin---[acetyl-CoA-carboxylase] ligase: YGS_C1P1216.
* HCO3- <=> CO2. HCO3- + H+ <=> CO2 + H2O (R10092, EC 4.2.1.1). Catalysed by carbonic anhydrase: YGS_C1P0163, YGS_C1P1157, YGS_C1P1769.
* Starch <=> Dextrin. Starch <=> Dextrin + Maltose (R02112, EC 3.2.1.1). Catalysed by alpha-amylase: YGS_C2P0815.
* Maltodextrin <=> Maltose. Maltodextrin + H2O <=> Maltose (R11262, EC 3.2.1.1). Catalysed by alpha-amylase: YGS_C2P0815.
* Maltose <=> D-Glucose. Maltose + H2O <=> 2 D-Glucose (R00028, EC 3.2.1.20). Catalysed by alpha-glucosidase: YGS_C2P0689, YGS_C2P0690, YGS_C2P1009.
* Maltose <=> D-Glucose. Amylose + n D-Glucose <=> n Maltose (R05196, EC 2.4.1.25). Catalysed by 4-alpha-glucanotransferase: YGS_C2P0844.
* Tetrahydrobiopterin <=> 4a-Hydroxytetrahydrobiopterin. L-Phenylalanine + Tetrahydrobiopterin + Oxygen <=> L-Tyrosine + 4a-Hydroxytetrahydrobiopterin (R07211, EC 1.14.16.1). Catalysed by phenylalanine-4-hydroxylase: YGS_C2P1029.
* 4a-Hydroxytetrahydrobiopterin <=> Dihydrobiopterin. 4a-Hydroxytetrahydrobiopterin <=> Dihydrobiopterin + H2O (R04734, EC 4.2.1.96). Catalysed by 4a-hydroxytetrahydrobiopterin dehydratase: YGS_C1P1686.
* Tetrahydrobiopterin <=> 7,8-Dihydrobiopterin. Tetrahydrobiopterin + NADP+ <=> 7,8-Dihydrobiopterin + NADPH + H+ (R11765, EC 1.5.1.3). Catalysed by dihydrofolate reductase: YGS_C1P1460.
* L-Ornithine <=> L-Proline. L-Ornithine <=> L-Proline + Ammonia (R00671, EC 4.3.1.12). Catalysed by ornithine cyclodeaminase: YGS_C2P1357.
* Naringenin <=> Naringenin 7-O-beta-D-glucoside. Naringenin 7-O-beta-D-glucoside + H2O <=> Naringenin + beta-D-Glucose (R13081, EC 3.2.1.21). Catalysed by beta-glucosidase: YGS_C2P0390, YGS_C2P0904, YGS_C2P1084, YGS_C2P1100, YGS_C2P1101, YGS_C2P1262; beta-glucosidase: YGS_C1P0054, YGS_C1P1630, YGS_C2P1078.
* Tyramine <=> 4-Hydroxyphenylacetaldehyde. Tyramine + H2O + Oxygen <=> 4-Hydroxyphenylacetaldehyde + Ammonia + Hydrogen peroxide (R02382, EC 1.4.3.4). Catalysed by monoamine oxidase: YGS_C1P1983.
* (S)-4-Hydroxymandelonitrile <=> Dhurrin. Dhurrin + H2O <=> (S)-4-Hydroxymandelonitrile + beta-D-Glucose (R10035, EC 3.2.1.21). Catalysed by beta-glucosidase: YGS_C2P0390, YGS_C2P0904, YGS_C2P1084, YGS_C2P1100, YGS_C2P1101, YGS_C2P1262; beta-glucosidase: YGS_C1P0054, YGS_C1P1630, YGS_C2P1078.
* 2-Hydroxy-5-carboxymethylmuconate semialdehyde <=> 5-Carboxymethyl-2-hydroxymuconate. 2-Hydroxy-5-carboxymethylmuconate semialdehyde + NADP+ + H2O <=> 5-Carboxymethyl-2-hydroxymuconate + NADPH + H+ (R04419, EC 1.1.1.312). Catalysed by 2-hydroxy-4-carboxymuconate semialdehyde hemiacetal dehydrogenase: YGS_C2P1458.
* Formaldehyde <=> Formate. Formaldehyde + NAD+ + H2O <=> Formate + NADH + H+ (R00604, EC 1.2.1.46). Catalysed by glutathione-independent formaldehyde dehydrogenase: YGS_C2P0556.
* S-(Hydroxymethyl)glutathione <=> S-Formylglutathione. S-(Hydroxymethyl)glutathione + NAD+ <=> S-Formylglutathione + NADH + H+ (R06983, EC 1.1.1.284). Catalysed by S-(hydroxymethyl)glutathione dehydrogenase / alcohol dehydrogenase: YGS_C2P0573, YGS_C2P1004.
* S-Formylglutathione <=> Formate. S-Formylglutathione + H2O <=> Formate + Glutathione (R00527, EC 3.1.2.12). Catalysed by S-formylglutathione hydrolase: YGS_C2P1003.
* Molybdoenzyme molybdenum cofactor <=> Guanylyl molybdenum cofactor. Molybdoenzyme molybdenum cofactor + GTP <=> Guanylyl molybdenum cofactor + Diphosphate (R11581, EC 2.7.7.77). Catalysed by molybdenum cofactor guanylyltransferase: YGS_C1P1961.
* Molybdoenzyme molybdenum cofactor <=> Cytidylyl molybdenum cofactor. Molybdoenzyme molybdenum cofactor + CTP <=> Cytidylyl molybdenum cofactor + Diphosphate (R11582, EC 2.7.7.76). Catalysed by molybdenum cofactor cytidylyltransferase: YGS_C1P0428.
* Dopamine <=> 3,4-Dihydroxyphenylacetaldehyde. Dopamine + H2O + Oxygen <=> 3,4-Dihydroxyphenylacetaldehyde + Ammonia + Hydrogen peroxide (R04300, EC 1.4.3.4). Catalysed by monoamine oxidase: YGS_C1P1983.
* 3-Methoxytyramine <=> 3-Methoxy-4-hydroxyphenylacetaldehyde. 3-Methoxytyramine + H2O + Oxygen <=> 3-Methoxy-4-hydroxyphenylacetaldehyde + Hydrogen peroxide + Ammonia (R04890, EC 1.4.3.4). Catalysed by monoamine oxidase: YGS_C1P1983.
* 5-Oxoproline <=> L-Glutamate. ATP + 5-Oxoproline + 2 H2O <=> ADP + Orthophosphate + L-Glutamate (R00251, EC 3.5.2.9). Catalysed by 5-oxoprolinase (ATP-hydrolysing): YGS_C1P2799.
* Propanoate <=> Propanoyl-CoA. ATP + Propanoate + CoA <=> ADP + Orthophosphate + Propanoyl-CoA (R00920, EC 6.2.1.13). Catalysed by acetate---CoA ligase (ADP-forming): YGS_C2P0025.
* Propanoate <=> Propanoyl-CoA. ATP + Propanoate + CoA <=> AMP + Diphosphate + Propanoyl-CoA (R00925, EC 6.2.1.1). Catalysed by acetyl-CoA synthetase: YGS_C1P2242, YGS_C2P0005.
* Propanoate <=> Propanoyl phosphate. ATP + Propanoate <=> ADP + Propanoyl phosphate (R01353, EC 2.7.2.1). Catalysed by acetate kinase: YGS_C2P0753.
* myo-Inositol 4-phosphate <=> myo-Inositol. myo-Inositol 4-phosphate + H2O <=> myo-Inositol + Orthophosphate (R01186, EC 3.1.3.25). Catalysed by myo-inositol-1(or 4)-monophosphatase: YGS_C1P1232, YGS_C1P2684, YGS_C2P0837.
* Agmatine <=> N-Carbamoylputrescine. Agmatine + H2O <=> N-Carbamoylputrescine + Ammonia (R01416, EC 3.5.3.12). Catalysed by agmatine deiminase: YGS_C1P0630.
* N-Carbamoylputrescine <=> Putrescine. N-Carbamoylputrescine + H2O <=> Putrescine + CO2 + Ammonia (R01152, EC 3.5.1.53). Catalysed by N-carbamoylputrescine amidase: YGS_C1P0628.
* 4-Aminobutyraldehyde <=> 4-Aminobutanoate. 4-Aminobutyraldehyde + NADP+ + H2O <=> 4-Aminobutanoate + NADPH + H+ (R01986, EC 1.2.1.3). Catalysed by aldehyde dehydrogenase (NAD+): YGS_C1P1170, YGS_C1P2757, YGS_C2P0067, YGS_C2P0406, YGS_C2P0562, YGS_C2P0721, YGS_C2P1470.
* 4-Aminobutyraldehyde <=> 4-Aminobutanoate. 4-Aminobutyraldehyde + NAD+ + H2O <=> 4-Aminobutanoate + NADH + H+ (R02549, EC 1.2.1.3). Catalysed by aldehyde dehydrogenase (NAD+): YGS_C1P1170, YGS_C1P2757, YGS_C2P0067, YGS_C2P0406, YGS_C2P0562, YGS_C2P0721, YGS_C2P1470.
* Agmatine <=> N1-[(S)-3-amino-3-carboxypropyl]agmatine. N1-[(S)-3-amino-3-carboxypropyl]agmatine + NADP+ + H2O <=> Agmatine + L-Aspartate 4-semialdehyde + NADPH + H+ (R13291, EC 1.5.1.55). Catalysed by carboxyaminopropylagmatine dehydrogenase: YGS_C1P1067.
* N1-[(S)-3-amino-3-carboxypropyl]agmatine <=> N1-(3-Aminopropyl)agmatine. N1-[(S)-3-amino-3-carboxypropyl]agmatine <=> N1-(3-Aminopropyl)agmatine + CO2 (R13284, EC 4.1.1.127). Catalysed by carboxyaminopropylagmatine decarboxylase: YGS_C1P1066.
* L-Noradrenaline <=> 3,4-Dihydroxymandelaldehyde. L-Noradrenaline + H2O + Oxygen <=> 3,4-Dihydroxymandelaldehyde + Ammonia + Hydrogen peroxide (R02532, EC 1.4.3.4). Catalysed by monoamine oxidase: YGS_C1P1983.
* 3,4-Dihydroxymandelaldehyde <=> L-Adrenaline. L-Adrenaline + H2O + Oxygen <=> 3,4-Dihydroxymandelaldehyde + Methylamine + Hydrogen peroxide (R02919, EC 1.4.3.4). Catalysed by monoamine oxidase: YGS_C1P1983.
* L-Metanephrine <=> 3-Methoxy-4-hydroxyphenylglycolaldehyde. L-Metanephrine + H2O + Oxygen <=> 3-Methoxy-4-hydroxyphenylglycolaldehyde + Hydrogen peroxide + Methylamine (R04894, EC 1.4.3.4). Catalysed by monoamine oxidase: YGS_C1P1983.
* 3,4-Dihydroxymandelaldehyde <=> 3,4-Dihydroxyphenylethyleneglycol. 3,4-Dihydroxyphenylethyleneglycol + NAD+ <=> 3,4-Dihydroxymandelaldehyde + NADH + H+ (R04880, EC 1.1.1.1). Catalysed by S-(hydroxymethyl)glutathione dehydrogenase / alcohol dehydrogenase: YGS_C2P0573, YGS_C2P1004.
* L-Normetanephrine <=> 3-Methoxy-4-hydroxyphenylglycolaldehyde. L-Normetanephrine + H2O + Oxygen <=> 3-Methoxy-4-hydroxyphenylglycolaldehyde + Ammonia + Hydrogen peroxide (R04893, EC 1.4.3.4). Catalysed by monoamine oxidase: YGS_C1P1983.
* L-Glutamate 5-semialdehyde <=> L-Glutamate. L-Glutamate 5-semialdehyde + NAD+ + H2O <=> L-Glutamate + NADH + H+ (R00245, EC 1.2.1.88). Catalysed by RHH-type transcriptional regulator, proline utilization regulon repressor / proline dehydrogenase / delta 1-pyrroline-5-carboxylate dehydrogenase: YGS_C2P1092.
* 3'-Phosphoadenylyl sulfate <=> Adenylyl sulfate. 3'-Phosphoadenylyl sulfate + H2O <=> Adenylyl sulfate + Orthophosphate (R00508, EC 3.1.3.7). Catalysed by 3'(2'), 5'-bisphosphate nucleotidase: YGS_C2P0956.
* Parapyruvate <=> Pyruvate. Parapyruvate <=> 2 Pyruvate (R00008, EC 4.1.3.17). Catalysed by 4-hydroxy-4-methyl-2-oxoglutarate aldolase: YGS_C2P1464.
* Galactitol <=> D-Tagatose. Galactitol + NAD+ <=> D-Tagatose + NADH + H+ (R02928, EC 1.1.1.16). Catalysed by galactitol 2-dehydrogenase / sorbitol dehydrogenase: YGS_C2P0966.
* D-Galactose <=> D-Galactono-1,4-lactone. D-Galactose + NAD+ <=> D-Galactono-1,4-lactone + NADH + H+ (R01094, EC 1.1.1.48). Catalysed by D-galactose 1-dehydrogenase: YGS_C1P1796, YGS_C1P2079.
* D-Galactose <=> D-Galactono-1,4-lactone. D-Galactose + NADP+ <=> D-Galactono-1,4-lactone + NADPH + H+ (R01097, EC 1.1.1.48). Catalysed by D-galactose 1-dehydrogenase: YGS_C1P1796, YGS_C1P2079.
* Arabinan <=> L-Arabinose. Arabinan + H2O <=> Arabinan + L-Arabinose (R01762, EC 3.2.1.55). Catalysed by alpha-L-arabinofuranosidase: YGS_C1P2080, YGS_C2P0895, YGS_C2P0903.
* Lactose <=> alpha-D-Glucose + D-Galactose. Lactose + H2O <=> alpha-D-Glucose + D-Galactose (R01678, EC 3.2.1.23). Catalysed by beta-galactosidase: YGS_C2P1022, YGS_C2P1044, YGS_C2P1187.
* Raffinose <=> Sucrose. Raffinose + H2O <=> D-Galactose + Sucrose (R01103, EC 3.2.1.22). Catalysed by alpha-galactosidase: YGS_C2P0907, YGS_C2P1185.
* Melibiose <=> D-Glucose. Melibiose + H2O <=> D-Galactose + D-Glucose (R01101, EC 3.2.1.22). Catalysed by alpha-galactosidase: YGS_C2P0907, YGS_C2P1185.
* D-Gal alpha 1->6D-Gal alpha 1->6D-Glucose <=> D-Galactose. D-Gal alpha 1->6D-Gal alpha 1->6D-Glucose + H2O <=> D-Galactose + Melibiose (R05549, EC 3.2.1.22). Catalysed by alpha-galactosidase: YGS_C2P0907, YGS_C2P1185.
* Raffinose <=> Stachyose. Stachyose + H2O <=> Raffinose + D-Galactose (R03634, EC 3.2.1.22). Catalysed by alpha-galactosidase: YGS_C2P0907, YGS_C2P1185.
* sn-Glycerol 3-phosphate <=> Glycerone phosphate. sn-Glycerol 3-phosphate + NAD+ <=> Glycerone phosphate + NADH + H+ (R00842, EC 1.1.1.94). Catalysed by glycerol-3-phosphate dehydrogenase (NAD(P)+): YGS_C1P2480.
* sn-Glycerol 3-phosphate <=> Glycerone phosphate. sn-Glycerol 3-phosphate + NADP+ <=> Glycerone phosphate + NADPH + H+ (R00844, EC 1.1.1.94). Catalysed by glycerol-3-phosphate dehydrogenase (NAD(P)+): YGS_C1P2480.
* sn-Glycerol 3-phosphate <=> Glycerol. ATP + Glycerol <=> ADP + sn-Glycerol 3-phosphate (R00847, EC 2.7.1.30). Catalysed by glycerol kinase: YGS_C1P2889, YGS_C2P0346.
* sn-Glycerol 3-phosphate <=> Glycerone phosphate. sn-Glycerol 3-phosphate + FAD <=> Glycerone phosphate + FADH2 (R00848, EC 1.1.5.3). Catalysed by glycerol-3-phosphate dehydrogenase: YGS_C1P2887, YGS_C2P0344.
* sn-Glycerol 3-phosphate <=> 1-Acyl-sn-glycerol 3-phosphate. Acyl phosphate + sn-Glycerol 3-phosphate <=> 1-Acyl-sn-glycerol 3-phosphate + Orthophosphate (R12241, EC 2.3.1.275). Catalysed by acyl phosphate:glycerol-3-phosphate acyltransferase: YGS_C1P1077.
* 1-Organyl-2-lyso-sn-glycero-3-phosphocholine <=> 1-Radyl-2-acyl-sn-glycero-3-phosphocholine. 1-Radyl-2-acyl-sn-glycero-3-phosphocholine + H2O <=> 1-Organyl-2-lyso-sn-glycero-3-phosphocholine + Carboxylate (R07387, EC 3.1.1.4). Catalysed by phospholipase A1/A2: YGS_C2P0751, YGS_C2P1324.
* 3-(Methylthio)propanoate <=> 1,2-Dihydroxy-5-(methylthio)pent-1-en-3-one. 1,2-Dihydroxy-5-(methylthio)pent-1-en-3-one + Oxygen <=> 3-(Methylthio)propanoate + Formate + CO (R07363, EC 1.13.11.53). Catalysed by 1,2-dihydroxy-3-keto-5-methylthiopentene dioxygenase: YGS_C2P0924.
* Phytic acid <=> D-myo-Inositol 1,2,4,5,6-pentakisphosphate. Phytic acid + H2O <=> D-myo-Inositol 1,2,4,5,6-pentakisphosphate + Orthophosphate (R03371, EC 3.1.3.8). Catalysed by 3-phytase: YGS_C1P3031.
* Lactosylceramide <=> Globotriaosylceramide. H2O + Globotriaosylceramide <=> D-Galactose + Lactosylceramide (R05961, EC 3.2.1.22). Catalysed by alpha-galactosidase: YGS_C2P0907, YGS_C2P1185.
* 4-(4-Deoxy-alpha-D-gluc-4-enuronosyl)-D-galacturonate <=> 5-Dehydro-4-deoxy-D-glucuronate. 4-(4-Deoxy-alpha-D-gluc-4-enuronosyl)-D-galacturonate <=> 2 5-Dehydro-4-deoxy-D-glucuronate (R04382, EC 4.2.2.6). Catalysed by oligogalacturonide lyase: YGS_C1P0072.
* 5-Dehydro-4-deoxy-D-glucuronate <=> (4S)-4,6-Dihydroxy-2,5-dioxohexanoate (R04383, EC 5.3.1.17). Catalysed by 4-deoxy-L-threo-5-hexosulose-uronate ketol-isomerase: YGS_C2P0990, YGS_C2P1037.
* Digalacturonate <=> 4-Deoxy-L-threo-hex-4-enopyranuronate. Digalacturonate <=> 4-Deoxy-L-threo-hex-4-enopyranuronate + D-Galacturonate (R13198, EC 4.2.2.6). Catalysed by oligogalacturonide lyase: YGS_C1P0072.
* CDP-diacylglycerol <=> Phosphatidylglycerophosphate. CDP-diacylglycerol + sn-Glycerol 3-phosphate <=> CMP + Phosphatidylglycerophosphate (R01801, EC 2.7.8.5). Catalysed by CDP-diacylglycerol---glycerol-3-phosphate 3-phosphatidyltransferase: YGS_C1P0326.
* D-Glucose 6-phosphate <=> D-Glucose. ATP + D-Glucose <=> ADP + D-Glucose 6-phosphate (R00299, EC 2.7.1.2). Catalysed by glucokinase: YGS_C1P0415.
* D-Glucose 6-phosphate <=> D-Fructose 6-phosphate (R00771, EC 5.3.1.9). Catalysed by glucose-6-phosphate isomerase: YGS_C1P1086.
